One subsystem of SRR9222076.asm1 (Gibbons-Lab/2021_microbiome_course_data), a genome-scale metabolic model of an organism or community that the file does not name: 3 reactions and 4 genes.
The model file names no subsystems; reactions are grouped by the subsystem or pathway that their identifiers have in BiGG, VMH, KEGG or MetaCyc, so a group may be only a fragment of its pathway.

1. D Galactosamine transport via PEPPyr  periplasm
   D Galactosamine C6H13NO5 [periplasm] + Phosphoenolpyruvate [cytosol] => D Galactosamine 6 phosphate C6H14NO8P [cytosol] + Pyruvate [cytosol]
   Genes: k141_106_58 and k141_183_53

2. N Acetyl D Galactosamine 6 phosphate isomerase, EC 5.3.1.-
   D Galactosamine 6 phosphate C6H14NO8P + H2O => Ammonium + D-Tagatose 6-phosphate  (cytosol)
   Genes: k141_103_36

3. Raffinose hydrolase, EC 3.2.1.26
   H2O + Raffinose => D-Fructose + Melibiose  (periplasm)
   Genes: k141_159_7

Genes: k141_103_36, k141_106_58, k141_183_53, k141_159_7

Subsystem: Alternate Carbon source